Nucleotide metabolism - Helicobacter pylori UM066
KEGG pathway hpyu01232
Organism: Helicobacter pylori UM066 (Prokaryotes > Bacteria > Campylobacterota > Helicobacter)
Projected from a reference pathway through KEGG orthologs, so not all of it need apply to this organism.
Class: Pathway map

Deoxyribonucleotide biosynthesis, ADP/GDP/CDP/UDP => dATP/dGTP/dCTP/dUTP (module M00053, complete in this genome)
1. ADP => dADP. dADP + Thioredoxin disulfide + H2O <=> Thioredoxin + ADP (R02017, EC 1.17.4.1). Catalysed by ribonucleoside-diphosphate reductase alpha chain: K751_03990; ribonucleoside-diphosphate reductase beta chain: K751_02205.
2. dADP <=> dATP. ATP + dADP <=> ADP + dATP (R01137, EC 2.7.4.6). Catalysed by nucleoside-diphosphate kinase: K751_06475.
3. New starting compound: GDP => dGDP. dGDP + Thioredoxin disulfide + H2O <=> GDP + Thioredoxin (R02019, EC 1.17.4.1). Catalysed by ribonucleoside-diphosphate reductase alpha chain: K751_03990; ribonucleoside-diphosphate reductase beta chain: K751_02205.
4. dGDP <=> dGTP. ATP + dGDP <=> ADP + dGTP (R01857, EC 2.7.4.6). Catalysed by nucleoside-diphosphate kinase: K751_06475.
5. New starting compound: CDP => dCDP. dCDP + Thioredoxin disulfide + H2O <=> Thioredoxin + CDP (R02024, EC 1.17.4.1). Catalysed by ribonucleoside-diphosphate reductase alpha chain: K751_03990; ribonucleoside-diphosphate reductase beta chain: K751_02205.
6. dCDP <=> dCTP. ATP + dCDP <=> ADP + dCTP (R02326, EC 2.7.4.6). Catalysed by nucleoside-diphosphate kinase: K751_06475.
7. New starting compound: UDP <=> dUDP. dUDP + Thioredoxin disulfide + H2O <=> Thioredoxin + UDP (R02018, EC 1.17.4.1). Catalysed by ribonucleoside-diphosphate reductase alpha chain: K751_03990; ribonucleoside-diphosphate reductase beta chain: K751_02205.
8. dUDP <=> dUTP. ATP + dUDP <=> ADP + dUTP (R02331, EC 2.7.4.6). Catalysed by nucleoside-diphosphate kinase: K751_06475.

Pyrimidine deoxyribonucleotide biosynthesis, UDP => dTTP (module M00938, complete in this genome)
1. UDP <=> dUDP. Reaction R02018 (K751_03990, K751_02205), as in step 7 of module M00053.
2. dUDP <=> dUTP. Reaction R02331 (K751_06475), as in step 8 of module M00053.
3. dUTP => dUMP. dUTP + H2O <=> dUMP + Diphosphate (R02100, EC 3.6.1.23). Catalysed by dUTP diphosphatase: K751_05030.
4. dUMP => dTMP. 5,10-Methylenetetrahydrofolate + dUMP + NADPH + H+ <=> Tetrahydrofolate + dTMP + NADP+ (R06613, EC 2.1.1.148). Catalysed by thymidylate synthase (FAD): K751_00095.
5. dTMP => dTDP. ATP + dTMP <=> ADP + dTDP (R02094, EC 2.7.4.9). Catalysed by dTMP kinase: K751_09700.
6. dTDP <=> dTTP. ATP + dTDP <=> ADP + dTTP (R02093, EC 2.7.4.6). Catalysed by nucleoside-diphosphate kinase: K751_06475.

Guanine ribonucleotide biosynthesis, IMP => GDP,GTP (module M00050, complete in this genome)
1. IMP => Xanthosine 5'-phosphate. IMP + NAD+ + H2O <=> Xanthosine 5'-phosphate + NADH + H+ (R01130, EC 1.1.1.205). Catalysed by IMP dehydrogenase: K751_04865.
2. Xanthosine 5'-phosphate => GMP. ATP + Xanthosine 5'-phosphate + Ammonia <=> AMP + Diphosphate + GMP (R01230, EC 6.3.5.2). Catalysed by GMP synthase (glutamine-hydrolysing): K751_09570. Alternatively: ATP + Xanthosine 5'-phosphate + L-Glutamine + H2O <=> AMP + Diphosphate + GMP + L-Glutamate (R01231, EC 6.3.5.2). Catalysed by GMP synthase (glutamine-hydrolysing): K751_09570.
3. GMP <=> GDP. ATP + GMP <=> ADP + GDP (R00332, EC 2.7.4.8). Catalysed by guanylate kinase: K751_05850.
4. GDP <=> GTP. ATP + GDP <=> ADP + GTP (R00330, EC 2.7.4.6). Catalysed by nucleoside-diphosphate kinase: K751_06475.

Pyrimidine ribonucleotide biosynthesis, UMP => UDP/UTP,CDP/CTP (module M00052, complete in this genome)
1. UMP <=> UDP. ATP + UMP <=> ADP + UDP (R00158, EC 2.7.4.22). Catalysed by uridylate kinase: K751_04555.
2. UDP <=> UTP. ATP + UDP <=> ADP + UTP (R00156, EC 2.7.4.6). Catalysed by nucleoside-diphosphate kinase: K751_06475.
3. UTP => CTP. ATP + UTP + Ammonia <=> ADP + Orthophosphate + CTP (R00571, EC 6.3.4.2). Catalysed by CTP synthase: K751_05715. Alternatively: ATP + UTP + L-Glutamine + H2O <=> ADP + Orthophosphate + CTP + L-Glutamate (R00573, EC 6.3.4.2). Catalysed by CTP synthase: K751_05715.
4. CTP <=> CDP. ATP + CDP <=> ADP + CTP (R00570, EC 2.7.4.6). Catalysed by nucleoside-diphosphate kinase: K751_06475.

Adenine ribonucleotide biosynthesis, IMP => ADP,ATP (module M00049, complete in this genome)
1. IMP => N6-(1,2-Dicarboxyethyl)-AMP. GTP + IMP + L-Aspartate <=> GDP + Orthophosphate + N6-(1,2-Dicarboxyethyl)-AMP (R01135, EC 6.3.4.4). Catalysed by adenylosuccinate synthase: K751_06160.
2. N6-(1,2-Dicarboxyethyl)-AMP => AMP. N6-(1,2-Dicarboxyethyl)-AMP <=> Fumarate + AMP (R01083, EC 4.3.2.2). Catalysed by adenylosuccinate lyase: K751_02080.
3. AMP <=> ADP. ATP + AMP <=> 2 ADP (R00127, EC 2.7.4.3). Catalysed by adenylate kinase: K751_03720.
4. ADP <=> ATP. ATP + NDP <=> ADP + Nucleoside triphosphate (R00331, EC 2.7.4.6). Catalysed by nucleoside-diphosphate kinase: K751_06475.

Guanine ribonucleotide degradation, GMP => Urate (module M00959, partly present)
1. GMP => Guanosine. GMP + H2O <=> Guanosine + Orthophosphate (R01227, EC 3.1.3.5). Catalysed by 5'/3'-nucleotidase: K751_02805.
2. Guanosine <=> Guanine. Guanosine + Orthophosphate <=> Guanine + alpha-D-Ribose 1-phosphate (R02147, EC 2.4.2.1). Catalysed by purine-nucleoside phosphorylase: deoD (K751_01710).
3. Guanine => Xanthine. Reaction R01676. No gene is listed for this step.
4. Xanthine => Urate. Reaction R02103 or R02107. No gene is listed for this step.

Further reactions
* IMP => Inosine. IMP + H2O <=> Inosine + Orthophosphate (R01126, EC 3.1.3.5). Catalysed by 5'/3'-nucleotidase: K751_02805.
* AMP => Adenosine. AMP + H2O <=> Adenosine + Orthophosphate (R00183, EC 3.1.3.5). Catalysed by 5'/3'-nucleotidase: K751_02805.
* Inosine <=> Hypoxanthine. Inosine + Orthophosphate <=> Hypoxanthine + alpha-D-Ribose 1-phosphate (R01863, EC 2.4.2.1). Catalysed by purine-nucleoside phosphorylase: deoD.
* Adenine <=> AMP. AMP + Diphosphate <=> Adenine + 5-Phospho-alpha-D-ribose 1-diphosphate (R00190, EC 2.4.2.7). Catalysed by adenine phosphoribosyltransferase: K751_03480.
* GMP => IMP. IMP + Ammonia + NADP+ <=> GMP + NADPH + H+ (R01134, EC 1.7.1.7). Catalysed by GMP reductase: K751_04980.
* dGMP => Deoxyguanosine. dGMP + H2O <=> Deoxyguanosine + Orthophosphate (R01968, EC 3.1.3.5). Catalysed by 5'/3'-nucleotidase: K751_02805.
* Deoxyguanosine <=> Guanine. Deoxyguanosine + Orthophosphate <=> Guanine + 2-Deoxy-D-ribose 1-phosphate (R01969, EC 2.4.2.1). Catalysed by purine-nucleoside phosphorylase: deoD.
* Guanine => GMP. GMP + Diphosphate <=> Guanine + 5-Phospho-alpha-D-ribose 1-diphosphate (R01229, EC 2.4.2.22). Catalysed by xanthine phosphoribosyltransferase: K751_04320.
* dGMP <=> dGDP. ATP + dGMP <=> ADP + dGDP (R02090, EC 2.7.4.8). Catalysed by guanylate kinase: K751_05850.
* UMP => Uridine. UMP + H2O <=> Uridine + Orthophosphate (R00963, EC 3.1.3.5). Catalysed by 5'/3'-nucleotidase: K751_02805.
* CMP => Cytidine. CMP + H2O <=> Cytidine + Orthophosphate (R00511, EC 3.1.3.5). Catalysed by 5'/3'-nucleotidase: K751_02805.
* dUMP => dUDP. ATP + dUMP <=> ADP + dUDP (R02098, EC 2.7.4.9). Catalysed by dTMP kinase: K751_09700.
* dUMP => Deoxyuridine. dUMP + H2O <=> Deoxyuridine + Orthophosphate (R02102, EC 3.1.3.5). Catalysed by 5'/3'-nucleotidase: K751_02805.
* dCMP => Deoxycytidine. dCMP + H2O <=> Deoxycytidine + Orthophosphate (R01664, EC 3.1.3.5). Catalysed by 5'/3'-nucleotidase: K751_02805.
* dCTP => dUTP. dCTP + H2O <=> dUTP + Ammonia (R02325, EC 3.5.4.13). Catalysed by dCTP deaminase: K751_02245.
* dTMP => Thymidine. dTMP + H2O <=> Thymidine + Orthophosphate (R01569, EC 3.1.3.5). Catalysed by 5'/3'-nucleotidase: K751_02805.
* dTTP => dTMP. dTTP + H2O <=> dTMP + Diphosphate (R11323, EC 3.6.1.-). Catalysed by nucleoside triphosphate pyrophosphatase: K751_01420.
* Adenosine <=> Adenine. Adenosine + Orthophosphate <=> Adenine + alpha-D-Ribose 1-phosphate (R01561, EC 2.4.2.1). Catalysed by purine-nucleoside phosphorylase: deoD.
* Xanthine => Xanthosine 5'-phosphate. Xanthosine 5'-phosphate + Diphosphate <=> Xanthine + 5-Phospho-alpha-D-ribose 1-diphosphate (R02142, EC 2.4.2.22). Catalysed by xanthine phosphoribosyltransferase: K751_04320.
* Xanthosine 5'-phosphate => Xanthosine. Xanthosine 5'-phosphate + H2O <=> Xanthosine + Orthophosphate (R02719, EC 3.1.3.5). Catalysed by 5'/3'-nucleotidase: K751_02805.
* Xanthosine <=> Xanthine. Xanthosine + Orthophosphate <=> Xanthine + alpha-D-Ribose 1-phosphate (R02297, EC 2.4.2.1). Catalysed by purine-nucleoside phosphorylase: deoD.
* UTP => UMP. UTP + H2O <=> UMP + Diphosphate (R00662, EC 3.6.1.-). Catalysed by nucleoside triphosphate pyrophosphatase: K751_01420.
* CTP => CMP. CTP + H2O <=> CMP + Diphosphate (R00515, EC 3.6.1.-). Catalysed by nucleoside triphosphate pyrophosphatase: K751_01420.
* dIDP <=> dITP. ATP + dIDP <=> ADP + dITP (R03530, EC 2.7.4.6). Catalysed by nucleoside-diphosphate kinase: K751_06475.
* 2'-Deoxyinosine 5'-phosphate => Deoxyinosine. 2'-Deoxyinosine 5'-phosphate + H2O <=> Deoxyinosine + Orthophosphate (R12958, EC 3.1.3.5). Catalysed by 5'/3'-nucleotidase: K751_02805.
* Deoxyinosine <=> Hypoxanthine. Deoxyinosine + Orthophosphate <=> Hypoxanthine + 2-Deoxy-D-ribose 1-phosphate (R02748, EC 2.4.2.1). Catalysed by purine-nucleoside phosphorylase: deoD.
* IDP <=> ITP. ATP + IDP <=> ADP + ITP (R00722, EC 2.7.4.6). Catalysed by nucleoside-diphosphate kinase: K751_06475.
* dAMP <=> dADP. ATP + dAMP <=> ADP + dADP (R01547, EC 2.7.4.3). Catalysed by adenylate kinase: K751_03720.
* dAMP => Deoxyadenosine. dAMP + H2O <=> Deoxyadenosine + Orthophosphate (R02088, EC 3.1.3.5). Catalysed by 5'/3'-nucleotidase: K751_02805.
* Deoxyadenosine <=> Adenine. Deoxyadenosine + Orthophosphate <=> Adenine + 2-Deoxy-D-ribose 1-phosphate (R02557, EC 2.4.2.1). Catalysed by purine-nucleoside phosphorylase: deoD.

Modules complete in this genome
* Adenine ribonucleotide biosynthesis, IMP => ADP,ATP (M00049)
* Guanine ribonucleotide biosynthesis, IMP => GDP,GTP (M00050)
* Pyrimidine ribonucleotide biosynthesis, UMP => UDP/UTP,CDP/CTP (M00052)
* Deoxyribonucleotide biosynthesis, ADP/GDP/CDP/UDP => dATP/dGTP/dCTP/dUTP (M00053)
* Pyrimidine deoxyribonucleotide biosynthesis, UDP => dTTP (M00938)
